One subsystem of 1005999.13 (emmamglass/ProbioticsAndWomensHealth), a genome-scale metabolic model of Leminorella grimontii ATCC 33999 = DSM 5078: 3 reactions and 2 genes.
The model file names no subsystems; reactions are grouped by the subsystem or pathway that their identifiers have in BiGG, VMH, KEGG or MetaCyc, so a group may be only a fragment of its pathway.

- (1R,2R,4S)-2-ethyl-2,7-dihydroxy-1-(methoxycarbonyl)-6,11-dioxo-4-{[2,3,6-trideoxy-4-O-{2,6-dideoxy-4-O-[(2S,5S,6S)-5-hydroxy-6-methyltetrahydro-2H-pyran-2-yl]-alpha-L-lyxo-hexopyranosyl}-3-(dimethylammonio)-alpha-L-lyxo-hexopyranosyl]oxy}-1,2,3,4,6,11-hexahydrotetracen-5-olate + O2 -> (1R,2R,4S)-2-ethyl-2,7-dihydroxy-1-(methoxycarbonyl)-6,11-dioxo-4-{[2,3,6-trideoxy-4-O-{2,6-dideoxy-4-O-[(2R,6S)-6-methyl-5-oxotetrahydro-2H-pyran-2-yl]-alpha-L-lyxo-hexopyranosyl}-3-(dimethylammonio)-alpha-L-lyxo-hexopyranosyl]oxy}-1,2,3,4,6,11-hexahydrotetracen-5-olate + H2O2 in the cytosol. aclacinomycin N:oxygen oxidoreductase (EC 1.1.3.-, 1.1.3.45), encoded by ag:ABI15166.
- O2 + (1R,2R,4S)-2-ethyl-2,7-dihydroxy-1-(methoxycarbonyl)-6,11-dioxo-4-{[2,3,6-trideoxy-4-O-{2,6-dideoxy-4-O-[(2R,6S)-6-methyl-5-oxotetrahydro-2H-pyran-2-yl]-alpha-L-lyxo-hexopyranosyl}-3-(dimethylammonio)-alpha-L-lyxo-hexopyranosyl]oxy}-1,2,3,4,6,11-hexahydrotetracen-5-olate -> (1R,2R,4S)-2-ethyl-2,7-dihydroxy-1-(methoxycarbonyl)-6,11-dioxo-4-{[2,3,6-trideoxy-4-O-{2,6-dideoxy-4-O-[(2R,6S)-6-methyl-5-oxo-5,6-dihydro-2H-pyran-2-yl]-alpha-L-lyxo-hexopyranosyl}-3-(dimethylazaniumyl)-alpha-L-lyxo-hexopyranosyl]oxy}-1,2,3,4,6,11-hexahydrotetracen-5-olate + H2O2 in the cytosol. aclacinomycin A:oxygen oxidoreductase (EC 1.3.3.-, 1.3.3.14), encoded by ag:ABI15166.
- Plicamycin -> 4'-keto-mithramycin + 2 H+ in the cytosol. R09354, encoded by ag:CAK50787.

Genes: ag:ABI15166, ag:CAK50787

Subsystem: Biosynthesis of type II polyketide products